Methane metabolism in an organism or community that the file does not name
Subsystem of S57_minglc_871_04-11-2021 (andreas-wagner-uzh/community-assembly-2022), a genome-scale metabolic model of an organism or community that the file does not name. It holds 5 reactions.
The model file names no subsystems; reactions are grouped by the subsystem or pathway that their identifiers have in BiGG, VMH, KEGG or MetaCyc, so a group may be only a fragment of its pathway.

reaction | equation | compartment | EC | gene rule | PMID
R01142: Methane,NADH:oxygen oxidoreductase (hydroxylating) | NADH + O2 + H+ + Methane → H2O + NAD + meoh | cytosol | - | - | -
R00605: methanol:NAD+ oxidoreductase | NAD + meoh ⇌ NADH + Formaldehyde + H+ | cytosol | - | - | -
R06982: S-(hydroxymethyl)glutathione synthase | GSH + Formaldehyde ⇌ hmgth | cytosol | - | - | -
R07476: (2R)-O-phospho-3-sulfolactate sulfo-lyase | (2R)-Phosphosulfolactate ⇌ Phosphoenolpyruvate + Sulfite | cytosol | - | - | -
R03390: Formylmethanofuran:5,6,7,8-tetrahydromethanopterin | Formylmethanofuran + H4MPT ⇌ Methanofuran + 5-Formyl-H4MPT | cytosol | - | - | -